blankName (saracardoso/Metabolic_Models): Glycosphingolipid biosynthesis-globo series
Organism: Homo sapiens
10 reactions and 13 genes.

1. MAR00806, EC 2.4.1.79
   globotriaosylceramide + UDP-N-acetyl-D-galactosamine → globoside + H+ + UDP  (lysosome)
   Genes: B3GALNT1 Closed in the default model.

2. MAR00801, EC 2.4.1.228
   LacCer pool + UDP-galactose → globotriaosylceramide + H+ + UDP  (cytosol)
   Genes: A4GALT Closed in the default model.

3. MAR00803, EC 3.2.1.22
   globotriaosylceramide + H2O → galactose + LacCer pool  (cytosol)
   Genes: GLA Closed in the default model.

4. MAR00805, EC 2.4.1.79
   globotriaosylceramide + UDP-N-acetyl-D-galactosamine → globoside + H+ + UDP  (cytosol)
   Genes: B3GALNT1 Closed in the default model.

5. MAR00807, EC 3.2.1.52
   globoside + H2O → globotriaosylceramide + N-acetylgalactosamine  (cytosol)
   Genes: HEXB or HEXD or HEXA

6. MAR00809, EC 2.4.1.-
   globoside + UDP-galactose → galactosylgloboside + H+ + UDP  (cytosol)
   Genes: B3GALT5

7. MAR00812, EC 2.4.99.4
   CMP-N-acetylneuraminate + galactosylgloboside → CMP + monosialylgalactosylgloboside  (cytosol)
   Genes: ST3GAL1 or ST3GAL4 or ST3GAL2

8. MAR00814, EC 2.4.99.8
   monosialylgalactosylgloboside + UDP-N-acetyl-D-galactosamine → H+ + UDP + V3(NeuAc)2-Gb5Cer  (cytosol)
   Genes: ST8SIA1

9. MAR00810, EC 2.4.1.88
   globoside + UDP-N-acetyl-D-galactosamine → H+ + IV3GalNAca-Gb4Cer + UDP  (cytosol)
   Genes: GBGT1 Closed in the default model.

10. MAR00811, EC 3.2.1.49
   H2O + IV3GalNAca-Gb4Cer → globoside + N-acetylgalactosamine  (cytosol)
   Genes: NAGA Closed in the default model.